Pathway: Novobiocin biosynthesis - Mycobacterium canettii CIPT 140010059
KEGG pathway mce00401
Organism: Mycobacterium canettii CIPT 140010059 (Prokaryotes > Bacteria > Actinomycetota > Mycobacterium)
The steps and any description are KEGG's general ones. This genome's genes are matched to them by orthology.
Only part of this genome's gene assignments is listed here.
Class: Metabolism > Biosynthesis of other secondary metabolites

[Reactions]
  L-Tyrosine <=> 3-(4-Hydroxyphenyl)pyruvate. L-Tyrosine + 2-Oxoglutarate <=> 3-(4-Hydroxyphenyl)pyruvate + L-Glutamate (R00734, EC 2.6.1.9). Catalysed by histidinol-phosphate aminotransferase: hisC1 (MCAN_16081), cobC (MCAN_22541), hisC2 (MCAN_37921).
  Prephenate => 3-(4-Hydroxyphenyl)pyruvate. Prephenate + NAD+ <=> 3-(4-Hydroxyphenyl)pyruvate + CO2 + NADH + H+ (R01728, EC 1.3.1.12). Catalysed by prephenate dehydrogenase: tyrA (MCAN_37741).
